Inorganic Ion Transport and Metabolism in Senegalimassilia anaerobia JC110 type strain JC110
Subsystem of EMBL GEMs Senegalimassilia anaerobia JC110 type strain JC110, a genome-scale metabolic model of Senegalimassilia anaerobia JC110 type strain JC110. It holds 17 reactions and 9 genes.
The model file names no subsystems; reactions are grouped by the subsystem or pathway that their identifiers have in BiGG, VMH, KEGG or MetaCyc, so a group may be only a fragment of its pathway.

1. Calcium / sodium antiporter (1:1) (CAt6pp)
   Calcium [cytosol] + Sodium [periplasm] <=> Sodium [cytosol] + Calcium [periplasm]

2. Iron (II) transport via ABC system (periplasm) (FE2abcpp)
   ATP [cytosol] + H2O [cytosol] + Fe2+ [periplasm] => ADP [cytosol] + Fe2+ [cytosol] + H+ [cytosol] + Phosphate [cytosol]
   Genes: obgE

3. Potassium transport in via proton symport (periplasm) (Kt2pp)
   H+ [periplasm] + Potassium [periplasm] => H+ [cytosol] + Potassium [cytosol]
   Genes: SFHG_RS09760

4. Magnesium (Mg+2) ABC transporter (ubtake, periplasm) (MG2uabcpp), EC 3.6.3.2
   ATP [cytosol] + H2O [cytosol] + Magnesium [periplasm] => ADP [cytosol] + H+ [cytosol] + Magnesium [cytosol] + Phosphate [cytosol]
   Genes: WP_081468946.1

5. Ammonia reversible transport (periplasm) (NH4tpp)
   Ammonium [periplasm] <=> Ammonium [cytosol]
   Genes: SFHG_RS05980 (can also be spontaneous)

6. Phosphate reversible transport via symport (periplasm) (PIt2rpp)
   H+ [periplasm] + Phosphate [periplasm] <=> H+ [cytosol] + Phosphate [cytosol]
   Genes: SFHG_RS02520

7. Sulfate transport in via proton symport (periplasm to cytoplasm) (SO4t2pp)
   H+ [periplasm] + Sulfate [periplasm] => H+ [cytosol] + Sulfate [cytosol]
   Genes: SFHG_RS07800

8. Cadmium (Cd+2) ABC transporter (periplasm) (CD2abcpp), EC 3.6.3.46
   ATP [cytosol] + Cadmium [cytosol] + H2O [cytosol] => ADP [cytosol] + H+ [cytosol] + Phosphate [cytosol] + Cadmium [periplasm]
   Genes: SFHG_RS04500

9. Cadmium (+2) transport in via permease (no H+) (CD2tpp)
   Cadmium [periplasm] => Cadmium [cytosol]

10. Cobalt (Co+2) ABC transporter (periplasm) (COBALT2abcpp)
   ATP [cytosol] + Co2+ [cytosol] + H2O [cytosol] => ADP [cytosol] + H+ [cytosol] + Phosphate [cytosol] + Co2+ [periplasm]
   Genes: SFHG_RS04500

11. Cobalt transport in via permease (no H+) (COBALT2tpp)
   Co2+ [periplasm] => Co2+ [cytosol]

12. Copper (Cu+2) ABC transporter (periplasm) (CU2abcpp), EC 3.6.3.4
   ATP [cytosol] + Cu2+ [cytosol] + H2O [cytosol] => ADP [cytosol] + H+ [cytosol] + Phosphate [cytosol] + Cu2+ [periplasm]
   Genes: SFHG_RS04500 or SFHG_RS04485

13. Copper transport in via permease (no H+) (CU2tpp)
   Cu2+ [periplasm] => Cu2+ [cytosol]

14. Nickle (Ni+2) ABC transporter (periplasm) (NI2abcpp), EC 3.6.3.24
   ATP [cytosol] + H2O [cytosol] + Nickel [cytosol] => ADP [cytosol] + H+ [cytosol] + Phosphate [cytosol] + Nickel [periplasm]
   Genes: SFHG_RS04500

15. Nickel (+2) transport in via permease (no H+) (NI2tpp)
   Nickel [periplasm] => Nickel [cytosol]

16. Zinc (Zn+2) ABC transporter, efflux (periplasm) (ZN2abcpp), EC 3.6.3.5
   ATP [cytosol] + H2O [cytosol] + Zinc [cytosol] => ADP [cytosol] + H+ [cytosol] + Phosphate [cytosol] + Zinc [periplasm]
   Genes: SFHG_RS04500 or SFHG_RS04505

17. Zinc transport in via permease (no H+) (ZN2tpp)
   Zinc [periplasm] => Zinc [cytosol]

Genes: SFHG_RS04500, SFHG_RS04485, obgE, SFHG_RS09760, WP_081468946.1, SFHG_RS05980, SFHG_RS02520, SFHG_RS07800, SFHG_RS04505